Reactions with no subsystem in Saccharomyces cerevisiae S288C (part 111 of 132)
Subsystem of modelSCE_EST (edkerk/pcSecYeastSpecies), a genome-scale metabolic model of Saccharomyces cerevisiae S288C. It holds 21264 reactions and 874 genes.

19008. r_YOR155C_peptide_translation
   1806 H2O + 903 ATP + 903 GTP + 24 Ala-tRNA(Ala) + 31 Arg-tRNA(Arg) + 19 Asn-tRNA(Asn) + 33 Asp-tRNA(Asp) + 4 Cys-tRNA(Cys) + 21 Gln-tRNA(Gln) + 34 Glu-tRNA(Glu) + 28 Gly-tRNA(Gly) + 10 His-tRNA(His) + 29 Ile-tRNA(Ile) + 49 Leu-tRNA(Leu) + 21 Lys-tRNA(Lys) + 6 Met-tRNA(Met) + 21 Phe-tRNA(Phe) + 18 Pro-tRNA(Pro) + 34 Ser-tRNA(Ser) + 20 Thr-tRNA(Thr) + 6 Trp-tRNA(Trp) + 15 Tyr-tRNA(Tyr) + 28 Val-tRNA(Val) -> 1806 H+ + 1806 phosphate + 903 ADP + 903 GDP + 24 tRNA(Ala) + 31 tRNA(Arg) + 19 tRNA(Asn) + 33 tRNA(Asp) + 4 tRNA(Cys) + 21 tRNA(Gln) + 34 tRNA(Glu) + 28 tRNA(Gly) + 10 tRNA(His) + 29 tRNA(Ile) + 49 tRNA(Leu) + 21 tRNA(Lys) + 6 tRNA(Met) + 21 tRNA(Phe) + 18 tRNA(Pro) + 34 tRNA(Ser) + 20 tRNA(Thr) + 6 tRNA(Trp) + 15 tRNA(Tyr) + 28 tRNA(Val) + YOR155C_peptide  (cytoplasm)

19009. r_YOR161C_peptide_translation
   2162 H2O + 1081 ATP + 1081 GTP + 47 Ala-tRNA(Ala) + 21 Arg-tRNA(Arg) + 27 Asn-tRNA(Asn) + 19 Asp-tRNA(Asp) + 12 Cys-tRNA(Cys) + 15 Gln-tRNA(Gln) + 12 Glu-tRNA(Glu) + 39 Gly-tRNA(Gly) + 10 His-tRNA(His) + 41 Ile-tRNA(Ile) + 46 Leu-tRNA(Leu) + 16 Lys-tRNA(Lys) + 18 Met-tRNA(Met) + 43 Phe-tRNA(Phe) + 25 Pro-tRNA(Pro) + 45 Ser-tRNA(Ser) + 25 Thr-tRNA(Thr) + 11 Trp-tRNA(Trp) + 30 Tyr-tRNA(Tyr) + 38 Val-tRNA(Val) -> 2162 H+ + 2162 phosphate + 1081 ADP + 1081 GDP + 47 tRNA(Ala) + 21 tRNA(Arg) + 27 tRNA(Asn) + 19 tRNA(Asp) + 12 tRNA(Cys) + 15 tRNA(Gln) + 12 tRNA(Glu) + 39 tRNA(Gly) + 10 tRNA(His) + 41 tRNA(Ile) + 46 tRNA(Leu) + 16 tRNA(Lys) + 18 tRNA(Met) + 43 tRNA(Phe) + 25 tRNA(Pro) + 45 tRNA(Ser) + 25 tRNA(Thr) + 11 tRNA(Trp) + 30 tRNA(Tyr) + 38 tRNA(Val) + YOR161C_peptide  (cytoplasm)

19010. r_YOR163W_peptide_translation
   758 H2O + 379 ATP + 379 GTP + 13 Ala-tRNA(Ala) + 13 Arg-tRNA(Arg) + 9 Asn-tRNA(Asn) + 11 Asp-tRNA(Asp) + 4 Cys-tRNA(Cys) + 5 Gln-tRNA(Gln) + 20 Glu-tRNA(Glu) + 10 Gly-tRNA(Gly) + 6 His-tRNA(His) + 10 Ile-tRNA(Ile) + 12 Leu-tRNA(Leu) + 20 Lys-tRNA(Lys) + 4 Met-tRNA(Met) + 4 Phe-tRNA(Phe) + 11 Pro-tRNA(Pro) + 8 Ser-tRNA(Ser) + 11 Thr-tRNA(Thr) + 3 Trp-tRNA(Trp) + 5 Tyr-tRNA(Tyr) + 10 Val-tRNA(Val) -> 758 H+ + 758 phosphate + 379 ADP + 379 GDP + 13 tRNA(Ala) + 13 tRNA(Arg) + 9 tRNA(Asn) + 11 tRNA(Asp) + 4 tRNA(Cys) + 5 tRNA(Gln) + 20 tRNA(Glu) + 10 tRNA(Gly) + 6 tRNA(His) + 10 tRNA(Ile) + 12 tRNA(Leu) + 20 tRNA(Lys) + 4 tRNA(Met) + 4 tRNA(Phe) + 11 tRNA(Pro) + 8 tRNA(Ser) + 11 tRNA(Thr) + 3 tRNA(Trp) + 5 tRNA(Tyr) + 10 tRNA(Val) + YOR163W_peptide  (cytoplasm)

19011. r_YOR168W_peptide_translation
   3242 H2O + 1621 ATP + 1621 GTP + 30 Ala-tRNA(Ala) + 45 Arg-tRNA(Arg) + 43 Asn-tRNA(Asn) + 47 Asp-tRNA(Asp) + 8 Cys-tRNA(Cys) + 22 Gln-tRNA(Gln) + 69 Glu-tRNA(Glu) + 44 Gly-tRNA(Gly) + 16 His-tRNA(His) + 42 Ile-tRNA(Ile) + 58 Leu-tRNA(Leu) + 78 Lys-tRNA(Lys) + 16 Met-tRNA(Met) + 36 Phe-tRNA(Phe) + 42 Pro-tRNA(Pro) + 58 Ser-tRNA(Ser) + 48 Thr-tRNA(Thr) + 10 Trp-tRNA(Trp) + 35 Tyr-tRNA(Tyr) + 63 Val-tRNA(Val) -> 3242 H+ + 3242 phosphate + 1621 ADP + 1621 GDP + 30 tRNA(Ala) + 45 tRNA(Arg) + 43 tRNA(Asn) + 47 tRNA(Asp) + 8 tRNA(Cys) + 22 tRNA(Gln) + 69 tRNA(Glu) + 44 tRNA(Gly) + 16 tRNA(His) + 42 tRNA(Ile) + 58 tRNA(Leu) + 78 tRNA(Lys) + 16 tRNA(Met) + 36 tRNA(Phe) + 42 tRNA(Pro) + 58 tRNA(Ser) + 48 tRNA(Thr) + 10 tRNA(Trp) + 35 tRNA(Tyr) + 63 tRNA(Val) + YOR168W_peptide  (cytoplasm)

19012. r_YOR171C_peptide_translation
   2502 H2O + 1251 ATP + 1251 GTP + 28 Ala-tRNA(Ala) + 21 Arg-tRNA(Arg) + 43 Asn-tRNA(Asn) + 42 Asp-tRNA(Asp) + 12 Cys-tRNA(Cys) + 15 Gln-tRNA(Gln) + 38 Glu-tRNA(Glu) + 33 Gly-tRNA(Gly) + 12 His-tRNA(His) + 44 Ile-tRNA(Ile) + 61 Leu-tRNA(Leu) + 52 Lys-tRNA(Lys) + 14 Met-tRNA(Met) + 24 Phe-tRNA(Phe) + 37 Pro-tRNA(Pro) + 60 Ser-tRNA(Ser) + 34 Thr-tRNA(Thr) + 5 Trp-tRNA(Trp) + 17 Tyr-tRNA(Tyr) + 33 Val-tRNA(Val) -> 2502 H+ + 2502 phosphate + 1251 ADP + 1251 GDP + 28 tRNA(Ala) + 21 tRNA(Arg) + 43 tRNA(Asn) + 42 tRNA(Asp) + 12 tRNA(Cys) + 15 tRNA(Gln) + 38 tRNA(Glu) + 33 tRNA(Gly) + 12 tRNA(His) + 44 tRNA(Ile) + 61 tRNA(Leu) + 52 tRNA(Lys) + 14 tRNA(Met) + 24 tRNA(Phe) + 37 tRNA(Pro) + 60 tRNA(Ser) + 34 tRNA(Thr) + 5 tRNA(Trp) + 17 tRNA(Tyr) + 33 tRNA(Val) + YOR171C_peptide  (cytoplasm)

19013. r_YOR175C_peptide_translation
   2482 H2O + 1241 ATP + 1241 GTP + 31 Ala-tRNA(Ala) + 33 Arg-tRNA(Arg) + 23 Asn-tRNA(Asn) + 23 Asp-tRNA(Asp) + 9 Cys-tRNA(Cys) + 15 Gln-tRNA(Gln) + 35 Glu-tRNA(Glu) + 38 Gly-tRNA(Gly) + 14 His-tRNA(His) + 42 Ile-tRNA(Ile) + 58 Leu-tRNA(Leu) + 54 Lys-tRNA(Lys) + 20 Met-tRNA(Met) + 50 Phe-tRNA(Phe) + 27 Pro-tRNA(Pro) + 44 Ser-tRNA(Ser) + 34 Thr-tRNA(Thr) + 14 Trp-tRNA(Trp) + 31 Tyr-tRNA(Tyr) + 25 Val-tRNA(Val) -> 2482 H+ + 2482 phosphate + 1241 ADP + 1241 GDP + 31 tRNA(Ala) + 33 tRNA(Arg) + 23 tRNA(Asn) + 23 tRNA(Asp) + 9 tRNA(Cys) + 15 tRNA(Gln) + 35 tRNA(Glu) + 38 tRNA(Gly) + 14 tRNA(His) + 42 tRNA(Ile) + 58 tRNA(Leu) + 54 tRNA(Lys) + 20 tRNA(Met) + 50 tRNA(Phe) + 27 tRNA(Pro) + 44 tRNA(Ser) + 34 tRNA(Thr) + 14 tRNA(Trp) + 31 tRNA(Tyr) + 25 tRNA(Val) + YOR175C_peptide  (cytoplasm)

19014. r_YOR176W_peptide_translation
   1578 H2O + 789 ATP + 789 GTP + 25 Ala-tRNA(Ala) + 16 Arg-tRNA(Arg) + 16 Asn-tRNA(Asn) + 18 Asp-tRNA(Asp) + 3 Cys-tRNA(Cys) + 21 Gln-tRNA(Gln) + 23 Glu-tRNA(Glu) + 21 Gly-tRNA(Gly) + 7 His-tRNA(His) + 25 Ile-tRNA(Ile) + 33 Leu-tRNA(Leu) + 33 Lys-tRNA(Lys) + 10 Met-tRNA(Met) + 20 Phe-tRNA(Phe) + 22 Pro-tRNA(Pro) + 32 Ser-tRNA(Ser) + 25 Thr-tRNA(Thr) + 6 Trp-tRNA(Trp) + 16 Tyr-tRNA(Tyr) + 22 Val-tRNA(Val) -> 1578 H+ + 1578 phosphate + 789 ADP + 789 GDP + 25 tRNA(Ala) + 16 tRNA(Arg) + 16 tRNA(Asn) + 18 tRNA(Asp) + 3 tRNA(Cys) + 21 tRNA(Gln) + 23 tRNA(Glu) + 21 tRNA(Gly) + 7 tRNA(His) + 25 tRNA(Ile) + 33 tRNA(Leu) + 33 tRNA(Lys) + 10 tRNA(Met) + 20 tRNA(Phe) + 22 tRNA(Pro) + 32 tRNA(Ser) + 25 tRNA(Thr) + 6 tRNA(Trp) + 16 tRNA(Tyr) + 22 tRNA(Val) + YOR176W_peptide  (cytoplasm)

19015. r_YOR180C_peptide_translation
   1090 H2O + 545 ATP + 545 GTP + 15 Ala-tRNA(Ala) + 4 Arg-tRNA(Arg) + 18 Asn-tRNA(Asn) + 9 Asp-tRNA(Asp) + 4 Cys-tRNA(Cys) + 10 Gln-tRNA(Gln) + 14 Glu-tRNA(Glu) + 16 Gly-tRNA(Gly) + 7 His-tRNA(His) + 18 Ile-tRNA(Ile) + 33 Leu-tRNA(Leu) + 23 Lys-tRNA(Lys) + 6 Met-tRNA(Met) + 19 Phe-tRNA(Phe) + 9 Pro-tRNA(Pro) + 25 Ser-tRNA(Ser) + 14 Thr-tRNA(Thr) + Trp-tRNA(Trp) + 6 Tyr-tRNA(Tyr) + 21 Val-tRNA(Val) -> 1090 H+ + 1090 phosphate + 545 ADP + 545 GDP + 15 tRNA(Ala) + 4 tRNA(Arg) + 18 tRNA(Asn) + 9 tRNA(Asp) + 4 tRNA(Cys) + 10 tRNA(Gln) + 14 tRNA(Glu) + 16 tRNA(Gly) + 7 tRNA(His) + 18 tRNA(Ile) + 33 tRNA(Leu) + 23 tRNA(Lys) + 6 tRNA(Met) + 19 tRNA(Phe) + 9 tRNA(Pro) + 25 tRNA(Ser) + 14 tRNA(Thr) + tRNA(Trp) + 6 tRNA(Tyr) + 21 tRNA(Val) + YOR180C_peptide  (cytoplasm)

19016. r_YOR184W_peptide_translation
   1586 H2O + 793 ATP + 793 GTP + 35 Ala-tRNA(Ala) + 8 Arg-tRNA(Arg) + 22 Asn-tRNA(Asn) + 22 Asp-tRNA(Asp) + 3 Cys-tRNA(Cys) + 13 Gln-tRNA(Gln) + 27 Glu-tRNA(Glu) + 30 Gly-tRNA(Gly) + 12 His-tRNA(His) + 29 Ile-tRNA(Ile) + 35 Leu-tRNA(Leu) + 35 Lys-tRNA(Lys) + 6 Met-tRNA(Met) + 17 Phe-tRNA(Phe) + 17 Pro-tRNA(Pro) + 24 Ser-tRNA(Ser) + 16 Thr-tRNA(Thr) + 3 Trp-tRNA(Trp) + 13 Tyr-tRNA(Tyr) + 29 Val-tRNA(Val) -> 1586 H+ + 1586 phosphate + 793 ADP + 793 GDP + 35 tRNA(Ala) + 8 tRNA(Arg) + 22 tRNA(Asn) + 22 tRNA(Asp) + 3 tRNA(Cys) + 13 tRNA(Gln) + 27 tRNA(Glu) + 30 tRNA(Gly) + 12 tRNA(His) + 29 tRNA(Ile) + 35 tRNA(Leu) + 35 tRNA(Lys) + 6 tRNA(Met) + 17 tRNA(Phe) + 17 tRNA(Pro) + 24 tRNA(Ser) + 16 tRNA(Thr) + 3 tRNA(Trp) + 13 tRNA(Tyr) + 29 tRNA(Val) + YOR184W_peptide  (cytoplasm)

19017. r_YOR190W_peptide_translation
   1786 H2O + 893 ATP + 893 GTP + 25 Ala-tRNA(Ala) + 16 Arg-tRNA(Arg) + 32 Asn-tRNA(Asn) + 28 Asp-tRNA(Asp) + 7 Cys-tRNA(Cys) + 15 Gln-tRNA(Gln) + 32 Glu-tRNA(Glu) + 25 Gly-tRNA(Gly) + 13 His-tRNA(His) + 33 Ile-tRNA(Ile) + 39 Leu-tRNA(Leu) + 31 Lys-tRNA(Lys) + 7 Met-tRNA(Met) + 20 Phe-tRNA(Phe) + 15 Pro-tRNA(Pro) + 24 Ser-tRNA(Ser) + 24 Thr-tRNA(Thr) + 14 Trp-tRNA(Trp) + 26 Tyr-tRNA(Tyr) + 20 Val-tRNA(Val) -> 1786 H+ + 1786 phosphate + 893 ADP + 893 GDP + 25 tRNA(Ala) + 16 tRNA(Arg) + 32 tRNA(Asn) + 28 tRNA(Asp) + 7 tRNA(Cys) + 15 tRNA(Gln) + 32 tRNA(Glu) + 25 tRNA(Gly) + 13 tRNA(His) + 33 tRNA(Ile) + 39 tRNA(Leu) + 31 tRNA(Lys) + 7 tRNA(Met) + 20 tRNA(Phe) + 15 tRNA(Pro) + 24 tRNA(Ser) + 24 tRNA(Thr) + 14 tRNA(Trp) + 26 tRNA(Tyr) + 20 tRNA(Val) + YOR190W_peptide  (cytoplasm)

19018. r_YOR192C_peptide_translation
   2402 H2O + 1201 ATP + 1201 GTP + 41 Ala-tRNA(Ala) + 15 Arg-tRNA(Arg) + 27 Asn-tRNA(Asn) + 20 Asp-tRNA(Asp) + 16 Cys-tRNA(Cys) + 9 Gln-tRNA(Gln) + 22 Glu-tRNA(Glu) + 48 Gly-tRNA(Gly) + 11 His-tRNA(His) + 48 Ile-tRNA(Ile) + 46 Leu-tRNA(Leu) + 26 Lys-tRNA(Lys) + 19 Met-tRNA(Met) + 48 Phe-tRNA(Phe) + 19 Pro-tRNA(Pro) + 57 Ser-tRNA(Ser) + 41 Thr-tRNA(Thr) + 20 Trp-tRNA(Trp) + 30 Tyr-tRNA(Tyr) + 37 Val-tRNA(Val) -> 2402 H+ + 2402 phosphate + 1201 ADP + 1201 GDP + 41 tRNA(Ala) + 15 tRNA(Arg) + 27 tRNA(Asn) + 20 tRNA(Asp) + 16 tRNA(Cys) + 9 tRNA(Gln) + 22 tRNA(Glu) + 48 tRNA(Gly) + 11 tRNA(His) + 48 tRNA(Ile) + 46 tRNA(Leu) + 26 tRNA(Lys) + 19 tRNA(Met) + 48 tRNA(Phe) + 19 tRNA(Pro) + 57 tRNA(Ser) + 41 tRNA(Thr) + 20 tRNA(Trp) + 30 tRNA(Tyr) + 37 tRNA(Val) + YOR192C_peptide  (cytoplasm)

19019. r_YOR196C_peptide_translation
   1662 H2O + 831 ATP + 831 GTP + 26 Ala-tRNA(Ala) + 33 Arg-tRNA(Arg) + 19 Asn-tRNA(Asn) + 22 Asp-tRNA(Asp) + 10 Cys-tRNA(Cys) + 9 Gln-tRNA(Gln) + 26 Glu-tRNA(Glu) + 30 Gly-tRNA(Gly) + 5 His-tRNA(His) + 16 Ile-tRNA(Ile) + 35 Leu-tRNA(Leu) + 36 Lys-tRNA(Lys) + 12 Met-tRNA(Met) + 10 Phe-tRNA(Phe) + 18 Pro-tRNA(Pro) + 26 Ser-tRNA(Ser) + 36 Thr-tRNA(Thr) + 5 Trp-tRNA(Trp) + 10 Tyr-tRNA(Tyr) + 31 Val-tRNA(Val) -> 1662 H+ + 1662 phosphate + 831 ADP + 831 GDP + 26 tRNA(Ala) + 33 tRNA(Arg) + 19 tRNA(Asn) + 22 tRNA(Asp) + 10 tRNA(Cys) + 9 tRNA(Gln) + 26 tRNA(Glu) + 30 tRNA(Gly) + 5 tRNA(His) + 16 tRNA(Ile) + 35 tRNA(Leu) + 36 tRNA(Lys) + 12 tRNA(Met) + 10 tRNA(Phe) + 18 tRNA(Pro) + 26 tRNA(Ser) + 36 tRNA(Thr) + 5 tRNA(Trp) + 10 tRNA(Tyr) + 31 tRNA(Val) + YOR196C_peptide  (cytoplasm)

19020. r_YOR202W_peptide_translation
   886 H2O + 443 ATP + 443 GTP + 24 Ala-tRNA(Ala) + 10 Arg-tRNA(Arg) + 6 Asn-tRNA(Asn) + 11 Asp-tRNA(Asp) + 4 Cys-tRNA(Cys) + 7 Gln-tRNA(Gln) + 18 Glu-tRNA(Glu) + 17 Gly-tRNA(Gly) + 12 His-tRNA(His) + 16 Ile-tRNA(Ile) + 20 Leu-tRNA(Leu) + 12 Lys-tRNA(Lys) + 5 Met-tRNA(Met) + 8 Phe-tRNA(Phe) + 7 Pro-tRNA(Pro) + 15 Ser-tRNA(Ser) + 11 Thr-tRNA(Thr) + Trp-tRNA(Trp) + Tyr-tRNA(Tyr) + 16 Val-tRNA(Val) -> 886 H+ + 886 phosphate + 443 ADP + 443 GDP + 24 tRNA(Ala) + 10 tRNA(Arg) + 6 tRNA(Asn) + 11 tRNA(Asp) + 4 tRNA(Cys) + 7 tRNA(Gln) + 18 tRNA(Glu) + 17 tRNA(Gly) + 12 tRNA(His) + 16 tRNA(Ile) + 20 tRNA(Leu) + 12 tRNA(Lys) + 5 tRNA(Met) + 8 tRNA(Phe) + 7 tRNA(Pro) + 15 tRNA(Ser) + 11 tRNA(Thr) + tRNA(Trp) + tRNA(Tyr) + 16 tRNA(Val) + YOR202W_peptide  (cytoplasm)

19021. r_YOR209C_peptide_translation
   1722 H2O + 861 ATP + 861 GTP + 25 Ala-tRNA(Ala) + 14 Arg-tRNA(Arg) + 26 Asn-tRNA(Asn) + 24 Asp-tRNA(Asp) + 2 Cys-tRNA(Cys) + 10 Gln-tRNA(Gln) + 32 Glu-tRNA(Glu) + 24 Gly-tRNA(Gly) + 11 His-tRNA(His) + 30 Ile-tRNA(Ile) + 36 Leu-tRNA(Leu) + 39 Lys-tRNA(Lys) + 10 Met-tRNA(Met) + 20 Phe-tRNA(Phe) + 16 Pro-tRNA(Pro) + 34 Ser-tRNA(Ser) + 27 Thr-tRNA(Thr) + 7 Trp-tRNA(Trp) + 22 Tyr-tRNA(Tyr) + 21 Val-tRNA(Val) -> 1722 H+ + 1722 phosphate + 861 ADP + 861 GDP + 25 tRNA(Ala) + 14 tRNA(Arg) + 26 tRNA(Asn) + 24 tRNA(Asp) + 2 tRNA(Cys) + 10 tRNA(Gln) + 32 tRNA(Glu) + 24 tRNA(Gly) + 11 tRNA(His) + 30 tRNA(Ile) + 36 tRNA(Leu) + 39 tRNA(Lys) + 10 tRNA(Met) + 20 tRNA(Phe) + 16 tRNA(Pro) + 34 tRNA(Ser) + 27 tRNA(Thr) + 7 tRNA(Trp) + 22 tRNA(Tyr) + 21 tRNA(Val) + YOR209C_peptide  (cytoplasm)

19022. r_YOR221C_peptide_translation
   1446 H2O + 723 ATP + 723 GTP + 15 Ala-tRNA(Ala) + 14 Arg-tRNA(Arg) + 32 Asn-tRNA(Asn) + 20 Asp-tRNA(Asp) + 8 Cys-tRNA(Cys) + 17 Gln-tRNA(Gln) + 16 Glu-tRNA(Glu) + 12 Gly-tRNA(Gly) + 8 His-tRNA(His) + 28 Ile-tRNA(Ile) + 41 Leu-tRNA(Leu) + 20 Lys-tRNA(Lys) + 7 Met-tRNA(Met) + 13 Phe-tRNA(Phe) + 19 Pro-tRNA(Pro) + 35 Ser-tRNA(Ser) + 23 Thr-tRNA(Thr) + 2 Trp-tRNA(Trp) + 14 Tyr-tRNA(Tyr) + 17 Val-tRNA(Val) -> 1446 H+ + 1446 phosphate + 723 ADP + 723 GDP + 15 tRNA(Ala) + 14 tRNA(Arg) + 32 tRNA(Asn) + 20 tRNA(Asp) + 8 tRNA(Cys) + 17 tRNA(Gln) + 16 tRNA(Glu) + 12 tRNA(Gly) + 8 tRNA(His) + 28 tRNA(Ile) + 41 tRNA(Leu) + 20 tRNA(Lys) + 7 tRNA(Met) + 13 tRNA(Phe) + 19 tRNA(Pro) + 35 tRNA(Ser) + 23 tRNA(Thr) + 2 tRNA(Trp) + 14 tRNA(Tyr) + 17 tRNA(Val) + YOR221C_peptide  (cytoplasm)

19023. r_YOR222W_peptide_translation
   1234 H2O + 617 ATP + 617 GTP + 23 Ala-tRNA(Ala) + 14 Arg-tRNA(Arg) + 14 Asn-tRNA(Asn) + 10 Asp-tRNA(Asp) + 5 Cys-tRNA(Cys) + 10 Gln-tRNA(Gln) + 12 Glu-tRNA(Glu) + 26 Gly-tRNA(Gly) + His-tRNA(His) + 20 Ile-tRNA(Ile) + 23 Leu-tRNA(Leu) + 27 Lys-tRNA(Lys) + 15 Met-tRNA(Met) + 15 Phe-tRNA(Phe) + 13 Pro-tRNA(Pro) + 20 Ser-tRNA(Ser) + 18 Thr-tRNA(Thr) + 3 Trp-tRNA(Trp) + 13 Tyr-tRNA(Tyr) + 26 Val-tRNA(Val) -> 1234 H+ + 1234 phosphate + 617 ADP + 617 GDP + 23 tRNA(Ala) + 14 tRNA(Arg) + 14 tRNA(Asn) + 10 tRNA(Asp) + 5 tRNA(Cys) + 10 tRNA(Gln) + 12 tRNA(Glu) + 26 tRNA(Gly) + tRNA(His) + 20 tRNA(Ile) + 23 tRNA(Leu) + 27 tRNA(Lys) + 15 tRNA(Met) + 15 tRNA(Phe) + 13 tRNA(Pro) + 20 tRNA(Ser) + 18 tRNA(Thr) + 3 tRNA(Trp) + 13 tRNA(Tyr) + 26 tRNA(Val) + YOR222W_peptide  (cytoplasm)

19024. r_YOR226C_peptide_translation
   630 H2O + 315 ATP + 315 GTP + 16 Ala-tRNA(Ala) + 6 Arg-tRNA(Arg) + 8 Asn-tRNA(Asn) + 7 Asp-tRNA(Asp) + 3 Cys-tRNA(Cys) + 2 Gln-tRNA(Gln) + 6 Glu-tRNA(Glu) + 10 Gly-tRNA(Gly) + 6 His-tRNA(His) + 12 Ile-tRNA(Ile) + 12 Leu-tRNA(Leu) + 16 Lys-tRNA(Lys) + 6 Met-tRNA(Met) + 4 Phe-tRNA(Phe) + 8 Pro-tRNA(Pro) + 12 Ser-tRNA(Ser) + 8 Thr-tRNA(Thr) + 4 Tyr-tRNA(Tyr) + 11 Val-tRNA(Val) -> 630 H+ + 630 phosphate + 315 ADP + 315 GDP + 16 tRNA(Ala) + 6 tRNA(Arg) + 8 tRNA(Asn) + 7 tRNA(Asp) + 3 tRNA(Cys) + 2 tRNA(Gln) + 6 tRNA(Glu) + 10 tRNA(Gly) + 6 tRNA(His) + 12 tRNA(Ile) + 12 tRNA(Leu) + 16 tRNA(Lys) + 6 tRNA(Met) + 4 tRNA(Phe) + 8 tRNA(Pro) + 12 tRNA(Ser) + 8 tRNA(Thr) + 4 tRNA(Tyr) + 11 tRNA(Val) + YOR226C_peptide  (cytoplasm)

19025. r_YOR236W_peptide_translation
   850 H2O + 425 ATP + 425 GTP + 9 Ala-tRNA(Ala) + 11 Arg-tRNA(Arg) + 11 Asn-tRNA(Asn) + 11 Asp-tRNA(Asp) + 3 Cys-tRNA(Cys) + 7 Gln-tRNA(Gln) + 17 Glu-tRNA(Glu) + 12 Gly-tRNA(Gly) + 3 His-tRNA(His) + 16 Ile-tRNA(Ile) + 18 Leu-tRNA(Leu) + 18 Lys-tRNA(Lys) + 8 Met-tRNA(Met) + 12 Phe-tRNA(Phe) + 15 Pro-tRNA(Pro) + 13 Ser-tRNA(Ser) + 9 Thr-tRNA(Thr) + 3 Trp-tRNA(Trp) + 6 Tyr-tRNA(Tyr) + 10 Val-tRNA(Val) -> 850 H+ + 850 phosphate + 425 ADP + 425 GDP + 9 tRNA(Ala) + 11 tRNA(Arg) + 11 tRNA(Asn) + 11 tRNA(Asp) + 3 tRNA(Cys) + 7 tRNA(Gln) + 17 tRNA(Glu) + 12 tRNA(Gly) + 3 tRNA(His) + 16 tRNA(Ile) + 18 tRNA(Leu) + 18 tRNA(Lys) + 8 tRNA(Met) + 12 tRNA(Phe) + 15 tRNA(Pro) + 13 tRNA(Ser) + 9 tRNA(Thr) + 3 tRNA(Trp) + 6 tRNA(Tyr) + 10 tRNA(Val) + YOR236W_peptide  (cytoplasm)

19026. r_YOR241W_peptide_translation
   2198 H2O + 1099 ATP + 1099 GTP + 28 Ala-tRNA(Ala) + 24 Arg-tRNA(Arg) + 31 Asn-tRNA(Asn) + 26 Asp-tRNA(Asp) + 5 Cys-tRNA(Cys) + 15 Gln-tRNA(Gln) + 37 Glu-tRNA(Glu) + 32 Gly-tRNA(Gly) + 13 His-tRNA(His) + 42 Ile-tRNA(Ile) + 51 Leu-tRNA(Leu) + 47 Lys-tRNA(Lys) + 14 Met-tRNA(Met) + 28 Phe-tRNA(Phe) + 18 Pro-tRNA(Pro) + 43 Ser-tRNA(Ser) + 39 Thr-tRNA(Thr) + 9 Trp-tRNA(Trp) + 14 Tyr-tRNA(Tyr) + 33 Val-tRNA(Val) -> 2198 H+ + 2198 phosphate + 1099 ADP + 1099 GDP + 28 tRNA(Ala) + 24 tRNA(Arg) + 31 tRNA(Asn) + 26 tRNA(Asp) + 5 tRNA(Cys) + 15 tRNA(Gln) + 37 tRNA(Glu) + 32 tRNA(Gly) + 13 tRNA(His) + 42 tRNA(Ile) + 51 tRNA(Leu) + 47 tRNA(Lys) + 14 tRNA(Met) + 28 tRNA(Phe) + 18 tRNA(Pro) + 43 tRNA(Ser) + 39 tRNA(Thr) + 9 tRNA(Trp) + 14 tRNA(Tyr) + 33 tRNA(Val) + YOR241W_peptide  (cytoplasm)

19027. r_YOR245C_peptide_translation
   1678 H2O + 839 ATP + 839 GTP + 21 Ala-tRNA(Ala) + 24 Arg-tRNA(Arg) + 24 Asn-tRNA(Asn) + 13 Asp-tRNA(Asp) + 7 Cys-tRNA(Cys) + 9 Gln-tRNA(Gln) + 19 Glu-tRNA(Glu) + 26 Gly-tRNA(Gly) + 7 His-tRNA(His) + 32 Ile-tRNA(Ile) + 43 Leu-tRNA(Leu) + 29 Lys-tRNA(Lys) + 5 Met-tRNA(Met) + 28 Phe-tRNA(Phe) + 24 Pro-tRNA(Pro) + 30 Ser-tRNA(Ser) + 27 Thr-tRNA(Thr) + 6 Trp-tRNA(Trp) + 21 Tyr-tRNA(Tyr) + 24 Val-tRNA(Val) -> 1678 H+ + 1678 phosphate + 839 ADP + 839 GDP + 21 tRNA(Ala) + 24 tRNA(Arg) + 24 tRNA(Asn) + 13 tRNA(Asp) + 7 tRNA(Cys) + 9 tRNA(Gln) + 19 tRNA(Glu) + 26 tRNA(Gly) + 7 tRNA(His) + 32 tRNA(Ile) + 43 tRNA(Leu) + 29 tRNA(Lys) + 5 tRNA(Met) + 28 tRNA(Phe) + 24 tRNA(Pro) + 30 tRNA(Ser) + 27 tRNA(Thr) + 6 tRNA(Trp) + 21 tRNA(Tyr) + 24 tRNA(Val) + YOR245C_peptide  (cytoplasm)

19028. r_YOR251C_peptide_translation
   1222 H2O + 611 ATP + 611 GTP + 18 Ala-tRNA(Ala) + 10 Arg-tRNA(Arg) + 10 Asn-tRNA(Asn) + 22 Asp-tRNA(Asp) + 4 Cys-tRNA(Cys) + 5 Gln-tRNA(Gln) + 19 Glu-tRNA(Glu) + 17 Gly-tRNA(Gly) + 7 His-tRNA(His) + 15 Ile-tRNA(Ile) + 25 Leu-tRNA(Leu) + 25 Lys-tRNA(Lys) + 6 Met-tRNA(Met) + 17 Phe-tRNA(Phe) + 26 Pro-tRNA(Pro) + 26 Ser-tRNA(Ser) + 14 Thr-tRNA(Thr) + 6 Trp-tRNA(Trp) + 12 Tyr-tRNA(Tyr) + 21 Val-tRNA(Val) -> 1222 H+ + 1222 phosphate + 611 ADP + 611 GDP + 18 tRNA(Ala) + 10 tRNA(Arg) + 10 tRNA(Asn) + 22 tRNA(Asp) + 4 tRNA(Cys) + 5 tRNA(Gln) + 19 tRNA(Glu) + 17 tRNA(Gly) + 7 tRNA(His) + 15 tRNA(Ile) + 25 tRNA(Leu) + 25 tRNA(Lys) + 6 tRNA(Met) + 17 tRNA(Phe) + 26 tRNA(Pro) + 26 tRNA(Ser) + 14 tRNA(Thr) + 6 tRNA(Trp) + 12 tRNA(Tyr) + 21 tRNA(Val) + YOR251C_peptide  (cytoplasm)

19029. r_YOR270C_peptide_translation
   3366 H2O + 1683 ATP + 1683 GTP + 62 Ala-tRNA(Ala) + 31 Arg-tRNA(Arg) + 32 Asn-tRNA(Asn) + 50 Asp-tRNA(Asp) + 7 Cys-tRNA(Cys) + 28 Gln-tRNA(Gln) + 53 Glu-tRNA(Glu) + 50 Gly-tRNA(Gly) + 21 His-tRNA(His) + 61 Ile-tRNA(Ile) + 87 Leu-tRNA(Leu) + 45 Lys-tRNA(Lys) + 33 Met-tRNA(Met) + 53 Phe-tRNA(Phe) + 23 Pro-tRNA(Pro) + 61 Ser-tRNA(Ser) + 45 Thr-tRNA(Thr) + 15 Trp-tRNA(Trp) + 35 Tyr-tRNA(Tyr) + 49 Val-tRNA(Val) -> 3366 H+ + 3366 phosphate + 1683 ADP + 1683 GDP + 62 tRNA(Ala) + 31 tRNA(Arg) + 32 tRNA(Asn) + 50 tRNA(Asp) + 7 tRNA(Cys) + 28 tRNA(Gln) + 53 tRNA(Glu) + 50 tRNA(Gly) + 21 tRNA(His) + 61 tRNA(Ile) + 87 tRNA(Leu) + 45 tRNA(Lys) + 33 tRNA(Met) + 53 tRNA(Phe) + 23 tRNA(Pro) + 61 tRNA(Ser) + 45 tRNA(Thr) + 15 tRNA(Trp) + 35 tRNA(Tyr) + 49 tRNA(Val) + YOR270C_peptide  (cytoplasm)

19030. r_YOR273C_peptide_translation
   2642 H2O + 1321 ATP + 1321 GTP + 47 Ala-tRNA(Ala) + 31 Arg-tRNA(Arg) + 20 Asn-tRNA(Asn) + 27 Asp-tRNA(Asp) + 5 Cys-tRNA(Cys) + 13 Gln-tRNA(Gln) + 33 Glu-tRNA(Glu) + 46 Gly-tRNA(Gly) + 9 His-tRNA(His) + 38 Ile-tRNA(Ile) + 66 Leu-tRNA(Leu) + 32 Lys-tRNA(Lys) + 25 Met-tRNA(Met) + 39 Phe-tRNA(Phe) + 43 Pro-tRNA(Pro) + 56 Ser-tRNA(Ser) + 47 Thr-tRNA(Thr) + 13 Trp-tRNA(Trp) + 22 Tyr-tRNA(Tyr) + 48 Val-tRNA(Val) -> 2642 H+ + 2642 phosphate + 1321 ADP + 1321 GDP + 47 tRNA(Ala) + 31 tRNA(Arg) + 20 tRNA(Asn) + 27 tRNA(Asp) + 5 tRNA(Cys) + 13 tRNA(Gln) + 33 tRNA(Glu) + 46 tRNA(Gly) + 9 tRNA(His) + 38 tRNA(Ile) + 66 tRNA(Leu) + 32 tRNA(Lys) + 25 tRNA(Met) + 39 tRNA(Phe) + 43 tRNA(Pro) + 56 tRNA(Ser) + 47 tRNA(Thr) + 13 tRNA(Trp) + 22 tRNA(Tyr) + 48 tRNA(Val) + YOR273C_peptide  (cytoplasm)

19031. r_YOR278W_peptide_translation
   1106 H2O + 553 ATP + 553 GTP + 12 Ala-tRNA(Ala) + 14 Arg-tRNA(Arg) + 12 Asn-tRNA(Asn) + 19 Asp-tRNA(Asp) + 3 Cys-tRNA(Cys) + 6 Gln-tRNA(Gln) + 17 Glu-tRNA(Glu) + 13 Gly-tRNA(Gly) + 6 His-tRNA(His) + 26 Ile-tRNA(Ile) + 25 Leu-tRNA(Leu) + 24 Lys-tRNA(Lys) + 3 Met-tRNA(Met) + 10 Phe-tRNA(Phe) + 15 Pro-tRNA(Pro) + 21 Ser-tRNA(Ser) + 19 Thr-tRNA(Thr) + Trp-tRNA(Trp) + 8 Tyr-tRNA(Tyr) + 22 Val-tRNA(Val) -> 1106 H+ + 1106 phosphate + 553 ADP + 553 GDP + 12 tRNA(Ala) + 14 tRNA(Arg) + 12 tRNA(Asn) + 19 tRNA(Asp) + 3 tRNA(Cys) + 6 tRNA(Gln) + 17 tRNA(Glu) + 13 tRNA(Gly) + 6 tRNA(His) + 26 tRNA(Ile) + 25 tRNA(Leu) + 24 tRNA(Lys) + 3 tRNA(Met) + 10 tRNA(Phe) + 15 tRNA(Pro) + 21 tRNA(Ser) + 19 tRNA(Thr) + tRNA(Trp) + 8 tRNA(Tyr) + 22 tRNA(Val) + YOR278W_peptide  (cytoplasm)

19032. r_YOR283W_peptide_translation
   926 H2O + 463 ATP + 463 GTP + 10 Ala-tRNA(Ala) + 15 Arg-tRNA(Arg) + 12 Asn-tRNA(Asn) + 13 Asp-tRNA(Asp) + 3 Cys-tRNA(Cys) + 10 Gln-tRNA(Gln) + 18 Glu-tRNA(Glu) + 18 Gly-tRNA(Gly) + 11 His-tRNA(His) + 15 Ile-tRNA(Ile) + 16 Leu-tRNA(Leu) + 17 Lys-tRNA(Lys) + 5 Met-tRNA(Met) + 8 Phe-tRNA(Phe) + 3 Pro-tRNA(Pro) + 14 Ser-tRNA(Ser) + 14 Thr-tRNA(Thr) + Trp-tRNA(Trp) + 8 Tyr-tRNA(Tyr) + 20 Val-tRNA(Val) -> 926 H+ + 926 phosphate + 463 ADP + 463 GDP + 10 tRNA(Ala) + 15 tRNA(Arg) + 12 tRNA(Asn) + 13 tRNA(Asp) + 3 tRNA(Cys) + 10 tRNA(Gln) + 18 tRNA(Glu) + 18 tRNA(Gly) + 11 tRNA(His) + 15 tRNA(Ile) + 16 tRNA(Leu) + 17 tRNA(Lys) + 5 tRNA(Met) + 8 tRNA(Phe) + 3 tRNA(Pro) + 14 tRNA(Ser) + 14 tRNA(Thr) + tRNA(Trp) + 8 tRNA(Tyr) + 20 tRNA(Val) + YOR283W_peptide  (cytoplasm)

19033. r_YOR285W_peptide_translation
   562 H2O + 281 ATP + 281 GTP + 9 Ala-tRNA(Ala) + 4 Arg-tRNA(Arg) + 8 Asn-tRNA(Asn) + 9 Asp-tRNA(Asp) + Cys-tRNA(Cys) + 4 Gln-tRNA(Gln) + 8 Glu-tRNA(Glu) + 10 Gly-tRNA(Gly) + 5 His-tRNA(His) + 8 Ile-tRNA(Ile) + 7 Leu-tRNA(Leu) + 10 Lys-tRNA(Lys) + 5 Met-tRNA(Met) + 4 Phe-tRNA(Phe) + 9 Pro-tRNA(Pro) + 17 Ser-tRNA(Ser) + 2 Thr-tRNA(Thr) + 3 Trp-tRNA(Trp) + 6 Tyr-tRNA(Tyr) + 11 Val-tRNA(Val) -> 562 H+ + 562 phosphate + 281 ADP + 281 GDP + 9 tRNA(Ala) + 4 tRNA(Arg) + 8 tRNA(Asn) + 9 tRNA(Asp) + tRNA(Cys) + 4 tRNA(Gln) + 8 tRNA(Glu) + 10 tRNA(Gly) + 5 tRNA(His) + 8 tRNA(Ile) + 7 tRNA(Leu) + 10 tRNA(Lys) + 5 tRNA(Met) + 4 tRNA(Phe) + 9 tRNA(Pro) + 17 tRNA(Ser) + 2 tRNA(Thr) + 3 tRNA(Trp) + 6 tRNA(Tyr) + 11 tRNA(Val) + YOR285W_peptide  (cytoplasm)

19034. r_YOR286W_peptide_translation
   602 H2O + 301 ATP + 301 GTP + 11 Ala-tRNA(Ala) + 7 Arg-tRNA(Arg) + 5 Asn-tRNA(Asn) + 6 Asp-tRNA(Asp) + Cys-tRNA(Cys) + 2 Gln-tRNA(Gln) + 10 Glu-tRNA(Glu) + 9 Gly-tRNA(Gly) + 4 His-tRNA(His) + 7 Ile-tRNA(Ile) + 12 Leu-tRNA(Leu) + 18 Lys-tRNA(Lys) + 3 Met-tRNA(Met) + 7 Phe-tRNA(Phe) + 12 Pro-tRNA(Pro) + 7 Ser-tRNA(Ser) + 12 Thr-tRNA(Thr) + Trp-tRNA(Trp) + 5 Tyr-tRNA(Tyr) + 11 Val-tRNA(Val) -> 602 H+ + 602 phosphate + 301 ADP + 301 GDP + 11 tRNA(Ala) + 7 tRNA(Arg) + 5 tRNA(Asn) + 6 tRNA(Asp) + tRNA(Cys) + 2 tRNA(Gln) + 10 tRNA(Glu) + 9 tRNA(Gly) + 4 tRNA(His) + 7 tRNA(Ile) + 12 tRNA(Leu) + 18 tRNA(Lys) + 3 tRNA(Met) + 7 tRNA(Phe) + 12 tRNA(Pro) + 7 tRNA(Ser) + 12 tRNA(Thr) + tRNA(Trp) + 5 tRNA(Tyr) + 11 tRNA(Val) + YOR286W_peptide  (cytoplasm)

19035. r_YOR303W_peptide_translation
   1650 H2O + 825 ATP + 825 GTP + 31 Ala-tRNA(Ala) + 14 Arg-tRNA(Arg) + 22 Asn-tRNA(Asn) + 18 Asp-tRNA(Asp) + 8 Cys-tRNA(Cys) + 21 Gln-tRNA(Gln) + 20 Glu-tRNA(Glu) + 29 Gly-tRNA(Gly) + 12 His-tRNA(His) + 25 Ile-tRNA(Ile) + 34 Leu-tRNA(Leu) + 23 Lys-tRNA(Lys) + 6 Met-tRNA(Met) + 18 Phe-tRNA(Phe) + 23 Pro-tRNA(Pro) + 30 Ser-tRNA(Ser) + 26 Thr-tRNA(Thr) + 3 Trp-tRNA(Trp) + 18 Tyr-tRNA(Tyr) + 31 Val-tRNA(Val) -> 1650 H+ + 1650 phosphate + 825 ADP + 825 GDP + 31 tRNA(Ala) + 14 tRNA(Arg) + 22 tRNA(Asn) + 18 tRNA(Asp) + 8 tRNA(Cys) + 21 tRNA(Gln) + 20 tRNA(Glu) + 29 tRNA(Gly) + 12 tRNA(His) + 25 tRNA(Ile) + 34 tRNA(Leu) + 23 tRNA(Lys) + 6 tRNA(Met) + 18 tRNA(Phe) + 23 tRNA(Pro) + 30 tRNA(Ser) + 26 tRNA(Thr) + 3 tRNA(Trp) + 18 tRNA(Tyr) + 31 tRNA(Val) + YOR303W_peptide  (cytoplasm)

19036. r_YOR306C_peptide_translation
   2090 H2O + 1045 ATP + 1045 GTP + 30 Ala-tRNA(Ala) + 16 Arg-tRNA(Arg) + 16 Asn-tRNA(Asn) + 23 Asp-tRNA(Asp) + 14 Cys-tRNA(Cys) + 9 Gln-tRNA(Gln) + 23 Glu-tRNA(Glu) + 44 Gly-tRNA(Gly) + 10 His-tRNA(His) + 41 Ile-tRNA(Ile) + 47 Leu-tRNA(Leu) + 19 Lys-tRNA(Lys) + 11 Met-tRNA(Met) + 40 Phe-tRNA(Phe) + 16 Pro-tRNA(Pro) + 52 Ser-tRNA(Ser) + 39 Thr-tRNA(Thr) + 9 Trp-tRNA(Trp) + 23 Tyr-tRNA(Tyr) + 40 Val-tRNA(Val) -> 2090 H+ + 2090 phosphate + 1045 ADP + 1045 GDP + 30 tRNA(Ala) + 16 tRNA(Arg) + 16 tRNA(Asn) + 23 tRNA(Asp) + 14 tRNA(Cys) + 9 tRNA(Gln) + 23 tRNA(Glu) + 44 tRNA(Gly) + 10 tRNA(His) + 41 tRNA(Ile) + 47 tRNA(Leu) + 19 tRNA(Lys) + 11 tRNA(Met) + 40 tRNA(Phe) + 16 tRNA(Pro) + 52 tRNA(Ser) + 39 tRNA(Thr) + 9 tRNA(Trp) + 23 tRNA(Tyr) + 40 tRNA(Val) + YOR306C_peptide  (cytoplasm)

19037. r_YOR311C_peptide_translation
   1166 H2O + 583 ATP + 583 GTP + 19 Ala-tRNA(Ala) + 9 Arg-tRNA(Arg) + 13 Asn-tRNA(Asn) + 11 Asp-tRNA(Asp) + 2 Cys-tRNA(Cys) + 4 Gln-tRNA(Gln) + 12 Glu-tRNA(Glu) + 16 Gly-tRNA(Gly) + 8 His-tRNA(His) + 25 Ile-tRNA(Ile) + 32 Leu-tRNA(Leu) + 18 Lys-tRNA(Lys) + 6 Met-tRNA(Met) + 20 Phe-tRNA(Phe) + 12 Pro-tRNA(Pro) + 26 Ser-tRNA(Ser) + 19 Thr-tRNA(Thr) + 8 Trp-tRNA(Trp) + 12 Tyr-tRNA(Tyr) + 19 Val-tRNA(Val) -> 1166 H+ + 1166 phosphate + 583 ADP + 583 GDP + 19 tRNA(Ala) + 9 tRNA(Arg) + 13 tRNA(Asn) + 11 tRNA(Asp) + 2 tRNA(Cys) + 4 tRNA(Gln) + 12 tRNA(Glu) + 16 tRNA(Gly) + 8 tRNA(His) + 25 tRNA(Ile) + 32 tRNA(Leu) + 18 tRNA(Lys) + 6 tRNA(Met) + 20 tRNA(Phe) + 12 tRNA(Pro) + 26 tRNA(Ser) + 19 tRNA(Thr) + 8 tRNA(Trp) + 12 tRNA(Tyr) + 19 tRNA(Val) + YOR311C_peptide  (cytoplasm)

19038. r_YOR316C_peptide_translation
   1762 H2O + 881 ATP + 881 GTP + 30 Ala-tRNA(Ala) + 11 Arg-tRNA(Arg) + 22 Asn-tRNA(Asn) + 26 Asp-tRNA(Asp) + 5 Cys-tRNA(Cys) + 10 Gln-tRNA(Gln) + 18 Glu-tRNA(Glu) + 30 Gly-tRNA(Gly) + 25 His-tRNA(His) + 43 Ile-tRNA(Ile) + 48 Leu-tRNA(Leu) + 17 Lys-tRNA(Lys) + 10 Met-tRNA(Met) + 17 Phe-tRNA(Phe) + 17 Pro-tRNA(Pro) + 41 Ser-tRNA(Ser) + 32 Thr-tRNA(Thr) + 5 Trp-tRNA(Trp) + 11 Tyr-tRNA(Tyr) + 22 Val-tRNA(Val) -> 1762 H+ + 1762 phosphate + 881 ADP + 881 GDP + 30 tRNA(Ala) + 11 tRNA(Arg) + 22 tRNA(Asn) + 26 tRNA(Asp) + 5 tRNA(Cys) + 10 tRNA(Gln) + 18 tRNA(Glu) + 30 tRNA(Gly) + 25 tRNA(His) + 43 tRNA(Ile) + 48 tRNA(Leu) + 17 tRNA(Lys) + 10 tRNA(Met) + 17 tRNA(Phe) + 17 tRNA(Pro) + 41 tRNA(Ser) + 32 tRNA(Thr) + 5 tRNA(Trp) + 11 tRNA(Tyr) + 22 tRNA(Val) + YOR316C_peptide  (cytoplasm)

19039. r_YOR317W_peptide_translation
   2806 H2O + 1403 ATP + 1403 GTP + 43 Ala-tRNA(Ala) + 20 Arg-tRNA(Arg) + 37 Asn-tRNA(Asn) + 38 Asp-tRNA(Asp) + 13 Cys-tRNA(Cys) + 24 Gln-tRNA(Gln) + 43 Glu-tRNA(Glu) + 55 Gly-tRNA(Gly) + 16 His-tRNA(His) + 47 Ile-tRNA(Ile) + 63 Leu-tRNA(Leu) + 62 Lys-tRNA(Lys) + 14 Met-tRNA(Met) + 24 Phe-tRNA(Phe) + 25 Pro-tRNA(Pro) + 43 Ser-tRNA(Ser) + 43 Thr-tRNA(Thr) + 10 Trp-tRNA(Trp) + 27 Tyr-tRNA(Tyr) + 54 Val-tRNA(Val) -> 2806 H+ + 2806 phosphate + 1403 ADP + 1403 GDP + 43 tRNA(Ala) + 20 tRNA(Arg) + 37 tRNA(Asn) + 38 tRNA(Asp) + 13 tRNA(Cys) + 24 tRNA(Gln) + 43 tRNA(Glu) + 55 tRNA(Gly) + 16 tRNA(His) + 47 tRNA(Ile) + 63 tRNA(Leu) + 62 tRNA(Lys) + 14 tRNA(Met) + 24 tRNA(Phe) + 25 tRNA(Pro) + 43 tRNA(Ser) + 43 tRNA(Thr) + 10 tRNA(Trp) + 27 tRNA(Tyr) + 54 tRNA(Val) + YOR317W_peptide  (cytoplasm)

19040. r_YOR321W_peptide_translation
   3018 H2O + 1509 ATP + 1509 GTP + 42 Ala-tRNA(Ala) + 31 Arg-tRNA(Arg) + 28 Asn-tRNA(Asn) + 36 Asp-tRNA(Asp) + 11 Cys-tRNA(Cys) + 17 Gln-tRNA(Gln) + 36 Glu-tRNA(Glu) + 50 Gly-tRNA(Gly) + 22 His-tRNA(His) + 47 Ile-tRNA(Ile) + 78 Leu-tRNA(Leu) + 35 Lys-tRNA(Lys) + 23 Met-tRNA(Met) + 49 Phe-tRNA(Phe) + 35 Pro-tRNA(Pro) + 59 Ser-tRNA(Ser) + 34 Thr-tRNA(Thr) + 25 Trp-tRNA(Trp) + 38 Tyr-tRNA(Tyr) + 58 Val-tRNA(Val) -> 3018 H+ + 3018 phosphate + 1509 ADP + 1509 GDP + 42 tRNA(Ala) + 31 tRNA(Arg) + 28 tRNA(Asn) + 36 tRNA(Asp) + 11 tRNA(Cys) + 17 tRNA(Gln) + 36 tRNA(Glu) + 50 tRNA(Gly) + 22 tRNA(His) + 47 tRNA(Ile) + 78 tRNA(Leu) + 35 tRNA(Lys) + 23 tRNA(Met) + 49 tRNA(Phe) + 35 tRNA(Pro) + 59 tRNA(Ser) + 34 tRNA(Thr) + 25 tRNA(Trp) + 38 tRNA(Tyr) + 58 tRNA(Val) + YOR321W_peptide  (cytoplasm)

19041. r_YOR323C_peptide_translation
   1830 H2O + 915 ATP + 915 GTP + 44 Ala-tRNA(Ala) + 15 Arg-tRNA(Arg) + 20 Asn-tRNA(Asn) + 37 Asp-tRNA(Asp) + 3 Cys-tRNA(Cys) + 15 Gln-tRNA(Gln) + 29 Glu-tRNA(Glu) + 34 Gly-tRNA(Gly) + 9 His-tRNA(His) + 33 Ile-tRNA(Ile) + 44 Leu-tRNA(Leu) + 39 Lys-tRNA(Lys) + 7 Met-tRNA(Met) + 15 Phe-tRNA(Phe) + 9 Pro-tRNA(Pro) + 29 Ser-tRNA(Ser) + 28 Thr-tRNA(Thr) + 3 Trp-tRNA(Trp) + 11 Tyr-tRNA(Tyr) + 33 Val-tRNA(Val) -> 1830 H+ + 1830 phosphate + 915 ADP + 915 GDP + 44 tRNA(Ala) + 15 tRNA(Arg) + 20 tRNA(Asn) + 37 tRNA(Asp) + 3 tRNA(Cys) + 15 tRNA(Gln) + 29 tRNA(Glu) + 34 tRNA(Gly) + 9 tRNA(His) + 33 tRNA(Ile) + 44 tRNA(Leu) + 39 tRNA(Lys) + 7 tRNA(Met) + 15 tRNA(Phe) + 9 tRNA(Pro) + 29 tRNA(Ser) + 28 tRNA(Thr) + 3 tRNA(Trp) + 11 tRNA(Tyr) + 33 tRNA(Val) + YOR323C_peptide  (cytoplasm)

19042. r_YOR332W_peptide_translation
   938 H2O + 469 ATP + 469 GTP + 18 Ala-tRNA(Ala) + 11 Arg-tRNA(Arg) + 16 Asn-tRNA(Asn) + 13 Asp-tRNA(Asp) + 9 Gln-tRNA(Gln) + 28 Glu-tRNA(Glu) + 7 Gly-tRNA(Gly) + 20 Ile-tRNA(Ile) + 27 Leu-tRNA(Leu) + 26 Lys-tRNA(Lys) + 7 Met-tRNA(Met) + 5 Phe-tRNA(Phe) + 6 Pro-tRNA(Pro) + 16 Ser-tRNA(Ser) + 9 Thr-tRNA(Thr) + 5 Tyr-tRNA(Tyr) + 11 Val-tRNA(Val) -> 938 H+ + 938 phosphate + 469 ADP + 469 GDP + 18 tRNA(Ala) + 11 tRNA(Arg) + 16 tRNA(Asn) + 13 tRNA(Asp) + 9 tRNA(Gln) + 28 tRNA(Glu) + 7 tRNA(Gly) + 20 tRNA(Ile) + 27 tRNA(Leu) + 26 tRNA(Lys) + 7 tRNA(Met) + 5 tRNA(Phe) + 6 tRNA(Pro) + 16 tRNA(Ser) + 9 tRNA(Thr) + 5 tRNA(Tyr) + 11 tRNA(Val) + YOR332W_peptide  (cytoplasm)

19043. r_YOR334W_peptide_translation
   1886 H2O + 943 ATP + 943 GTP + 20 Ala-tRNA(Ala) + 21 Arg-tRNA(Arg) + 39 Asn-tRNA(Asn) + 24 Asp-tRNA(Asp) + 6 Cys-tRNA(Cys) + 12 Gln-tRNA(Gln) + 23 Glu-tRNA(Glu) + 8 Gly-tRNA(Gly) + 5 His-tRNA(His) + 38 Ile-tRNA(Ile) + 58 Leu-tRNA(Leu) + 44 Lys-tRNA(Lys) + 14 Met-tRNA(Met) + 22 Phe-tRNA(Phe) + 14 Pro-tRNA(Pro) + 50 Ser-tRNA(Ser) + 30 Thr-tRNA(Thr) + 6 Trp-tRNA(Trp) + 16 Tyr-tRNA(Tyr) + 21 Val-tRNA(Val) -> 1886 H+ + 1886 phosphate + 943 ADP + 943 GDP + 20 tRNA(Ala) + 21 tRNA(Arg) + 39 tRNA(Asn) + 24 tRNA(Asp) + 6 tRNA(Cys) + 12 tRNA(Gln) + 23 tRNA(Glu) + 8 tRNA(Gly) + 5 tRNA(His) + 38 tRNA(Ile) + 58 tRNA(Leu) + 44 tRNA(Lys) + 14 tRNA(Met) + 22 tRNA(Phe) + 14 tRNA(Pro) + 50 tRNA(Ser) + 30 tRNA(Thr) + 6 tRNA(Trp) + 16 tRNA(Tyr) + 21 tRNA(Val) + YOR334W_peptide  (cytoplasm)

19044. r_YOR335C_peptide_translation
   3838 H2O + 1919 ATP + 1919 GTP + 68 Ala-tRNA(Ala) + 35 Arg-tRNA(Arg) + 50 Asn-tRNA(Asn) + 73 Asp-tRNA(Asp) + 7 Cys-tRNA(Cys) + 26 Gln-tRNA(Gln) + 78 Glu-tRNA(Glu) + 76 Gly-tRNA(Gly) + 16 His-tRNA(His) + 56 Ile-tRNA(Ile) + 79 Leu-tRNA(Leu) + 91 Lys-tRNA(Lys) + 11 Met-tRNA(Met) + 53 Phe-tRNA(Phe) + 38 Pro-tRNA(Pro) + 50 Ser-tRNA(Ser) + 48 Thr-tRNA(Thr) + 8 Trp-tRNA(Trp) + 35 Tyr-tRNA(Tyr) + 61 Val-tRNA(Val) -> 3838 H+ + 3838 phosphate + 1919 ADP + 1919 GDP + 68 tRNA(Ala) + 35 tRNA(Arg) + 50 tRNA(Asn) + 73 tRNA(Asp) + 7 tRNA(Cys) + 26 tRNA(Gln) + 78 tRNA(Glu) + 76 tRNA(Gly) + 16 tRNA(His) + 56 tRNA(Ile) + 79 tRNA(Leu) + 91 tRNA(Lys) + 11 tRNA(Met) + 53 tRNA(Phe) + 38 tRNA(Pro) + 50 tRNA(Ser) + 48 tRNA(Thr) + 8 tRNA(Trp) + 35 tRNA(Tyr) + 61 tRNA(Val) + YOR335C_peptide  (cytoplasm)

19045. r_YOR347C_peptide_translation
   2030 H2O + 1015 ATP + 1015 GTP + 45 Ala-tRNA(Ala) + 29 Arg-tRNA(Arg) + 24 Asn-tRNA(Asn) + 34 Asp-tRNA(Asp) + 5 Cys-tRNA(Cys) + 19 Gln-tRNA(Gln) + 23 Glu-tRNA(Glu) + 37 Gly-tRNA(Gly) + 11 His-tRNA(His) + 45 Ile-tRNA(Ile) + 45 Leu-tRNA(Leu) + 25 Lys-tRNA(Lys) + 12 Met-tRNA(Met) + 17 Phe-tRNA(Phe) + 22 Pro-tRNA(Pro) + 31 Ser-tRNA(Ser) + 35 Thr-tRNA(Thr) + Trp-tRNA(Trp) + 11 Tyr-tRNA(Tyr) + 36 Val-tRNA(Val) -> 2030 H+ + 2030 phosphate + 1015 ADP + 1015 GDP + 45 tRNA(Ala) + 29 tRNA(Arg) + 24 tRNA(Asn) + 34 tRNA(Asp) + 5 tRNA(Cys) + 19 tRNA(Gln) + 23 tRNA(Glu) + 37 tRNA(Gly) + 11 tRNA(His) + 45 tRNA(Ile) + 45 tRNA(Leu) + 25 tRNA(Lys) + 12 tRNA(Met) + 17 tRNA(Phe) + 22 tRNA(Pro) + 31 tRNA(Ser) + 35 tRNA(Thr) + tRNA(Trp) + 11 tRNA(Tyr) + 36 tRNA(Val) + YOR347C_peptide  (cytoplasm)

19046. r_YOR348C_peptide_translation
   2514 H2O + 1257 ATP + 1257 GTP + 49 Ala-tRNA(Ala) + 24 Arg-tRNA(Arg) + 25 Asn-tRNA(Asn) + 26 Asp-tRNA(Asp) + 16 Cys-tRNA(Cys) + 13 Gln-tRNA(Gln) + 22 Glu-tRNA(Glu) + 58 Gly-tRNA(Gly) + 12 His-tRNA(His) + 55 Ile-tRNA(Ile) + 55 Leu-tRNA(Leu) + 25 Lys-tRNA(Lys) + 11 Met-tRNA(Met) + 36 Phe-tRNA(Phe) + 26 Pro-tRNA(Pro) + 50 Ser-tRNA(Ser) + 37 Thr-tRNA(Thr) + 18 Trp-tRNA(Trp) + 22 Tyr-tRNA(Tyr) + 48 Val-tRNA(Val) -> 2514 H+ + 2514 phosphate + 1257 ADP + 1257 GDP + 49 tRNA(Ala) + 24 tRNA(Arg) + 25 tRNA(Asn) + 26 tRNA(Asp) + 16 tRNA(Cys) + 13 tRNA(Gln) + 22 tRNA(Glu) + 58 tRNA(Gly) + 12 tRNA(His) + 55 tRNA(Ile) + 55 tRNA(Leu) + 25 tRNA(Lys) + 11 tRNA(Met) + 36 tRNA(Phe) + 26 tRNA(Pro) + 50 tRNA(Ser) + 37 tRNA(Thr) + 18 tRNA(Trp) + 22 tRNA(Tyr) + 48 tRNA(Val) + YOR348C_peptide  (cytoplasm)

19047. r_YOR360C_peptide_translation
   2110 H2O + 1055 ATP + 1055 GTP + 25 Ala-tRNA(Ala) + 20 Arg-tRNA(Arg) + 37 Asn-tRNA(Asn) + 32 Asp-tRNA(Asp) + 11 Cys-tRNA(Cys) + 25 Gln-tRNA(Gln) + 31 Glu-tRNA(Glu) + 13 Gly-tRNA(Gly) + 25 His-tRNA(His) + 42 Ile-tRNA(Ile) + 61 Leu-tRNA(Leu) + 32 Lys-tRNA(Lys) + 11 Met-tRNA(Met) + 31 Phe-tRNA(Phe) + 18 Pro-tRNA(Pro) + 41 Ser-tRNA(Ser) + 25 Thr-tRNA(Thr) + 8 Trp-tRNA(Trp) + 13 Tyr-tRNA(Tyr) + 26 Val-tRNA(Val) -> 2110 H+ + 2110 phosphate + 1055 ADP + 1055 GDP + 25 tRNA(Ala) + 20 tRNA(Arg) + 37 tRNA(Asn) + 32 tRNA(Asp) + 11 tRNA(Cys) + 25 tRNA(Gln) + 31 tRNA(Glu) + 13 tRNA(Gly) + 25 tRNA(His) + 42 tRNA(Ile) + 61 tRNA(Leu) + 32 tRNA(Lys) + 11 tRNA(Met) + 31 tRNA(Phe) + 18 tRNA(Pro) + 41 tRNA(Ser) + 25 tRNA(Thr) + 8 tRNA(Trp) + 13 tRNA(Tyr) + 26 tRNA(Val) + YOR360C_peptide  (cytoplasm)

19048. r_YOR374W_peptide_translation
   2082 H2O + 1041 ATP + 1041 GTP + 43 Ala-tRNA(Ala) + 18 Arg-tRNA(Arg) + 27 Asn-tRNA(Asn) + 26 Asp-tRNA(Asp) + 5 Cys-tRNA(Cys) + 16 Gln-tRNA(Gln) + 33 Glu-tRNA(Glu) + 45 Gly-tRNA(Gly) + 8 His-tRNA(His) + 43 Ile-tRNA(Ile) + 36 Leu-tRNA(Leu) + 38 Lys-tRNA(Lys) + 9 Met-tRNA(Met) + 23 Phe-tRNA(Phe) + 21 Pro-tRNA(Pro) + 37 Ser-tRNA(Ser) + 30 Thr-tRNA(Thr) + 5 Trp-tRNA(Trp) + 18 Tyr-tRNA(Tyr) + 39 Val-tRNA(Val) -> 2082 H+ + 2082 phosphate + 1041 ADP + 1041 GDP + 43 tRNA(Ala) + 18 tRNA(Arg) + 27 tRNA(Asn) + 26 tRNA(Asp) + 5 tRNA(Cys) + 16 tRNA(Gln) + 33 tRNA(Glu) + 45 tRNA(Gly) + 8 tRNA(His) + 43 tRNA(Ile) + 36 tRNA(Leu) + 38 tRNA(Lys) + 9 tRNA(Met) + 23 tRNA(Phe) + 21 tRNA(Pro) + 37 tRNA(Ser) + 30 tRNA(Thr) + 5 tRNA(Trp) + 18 tRNA(Tyr) + 39 tRNA(Val) + YOR374W_peptide  (cytoplasm)

19049. r_YOR375C_peptide_translation
   1822 H2O + 911 ATP + 911 GTP + 35 Ala-tRNA(Ala) + 19 Arg-tRNA(Arg) + 20 Asn-tRNA(Asn) + 17 Asp-tRNA(Asp) + 6 Cys-tRNA(Cys) + 21 Gln-tRNA(Gln) + 36 Glu-tRNA(Glu) + 48 Gly-tRNA(Gly) + 4 His-tRNA(His) + 29 Ile-tRNA(Ile) + 28 Leu-tRNA(Leu) + 28 Lys-tRNA(Lys) + 9 Met-tRNA(Met) + 18 Phe-tRNA(Phe) + 15 Pro-tRNA(Pro) + 38 Ser-tRNA(Ser) + 22 Thr-tRNA(Thr) + 6 Trp-tRNA(Trp) + 19 Tyr-tRNA(Tyr) + 37 Val-tRNA(Val) -> 1822 H+ + 1822 phosphate + 911 ADP + 911 GDP + 35 tRNA(Ala) + 19 tRNA(Arg) + 20 tRNA(Asn) + 17 tRNA(Asp) + 6 tRNA(Cys) + 21 tRNA(Gln) + 36 tRNA(Glu) + 48 tRNA(Gly) + 4 tRNA(His) + 29 tRNA(Ile) + 28 tRNA(Leu) + 28 tRNA(Lys) + 9 tRNA(Met) + 18 tRNA(Phe) + 15 tRNA(Pro) + 38 tRNA(Ser) + 22 tRNA(Thr) + 6 tRNA(Trp) + 19 tRNA(Tyr) + 37 tRNA(Val) + YOR375C_peptide  (cytoplasm)

19050. r_YOR377W_peptide_translation
   2106 H2O + 1053 ATP + 1053 GTP + 17 Ala-tRNA(Ala) + 23 Arg-tRNA(Arg) + 31 Asn-tRNA(Asn) + 27 Asp-tRNA(Asp) + 14 Cys-tRNA(Cys) + 21 Gln-tRNA(Gln) + 37 Glu-tRNA(Glu) + 27 Gly-tRNA(Gly) + 17 His-tRNA(His) + 36 Ile-tRNA(Ile) + 51 Leu-tRNA(Leu) + 37 Lys-tRNA(Lys) + 13 Met-tRNA(Met) + 30 Phe-tRNA(Phe) + 27 Pro-tRNA(Pro) + 34 Ser-tRNA(Ser) + 23 Thr-tRNA(Thr) + 9 Trp-tRNA(Trp) + 23 Tyr-tRNA(Tyr) + 29 Val-tRNA(Val) -> 2106 H+ + 2106 phosphate + 1053 ADP + 1053 GDP + 17 tRNA(Ala) + 23 tRNA(Arg) + 31 tRNA(Asn) + 27 tRNA(Asp) + 14 tRNA(Cys) + 21 tRNA(Gln) + 37 tRNA(Glu) + 27 tRNA(Gly) + 17 tRNA(His) + 36 tRNA(Ile) + 51 tRNA(Leu) + 37 tRNA(Lys) + 13 tRNA(Met) + 30 tRNA(Phe) + 27 tRNA(Pro) + 34 tRNA(Ser) + 23 tRNA(Thr) + 9 tRNA(Trp) + 23 tRNA(Tyr) + 29 tRNA(Val) + YOR377W_peptide  (cytoplasm)

19051. r_YOR381W_peptide_translation
   2850 H2O + 1425 ATP + 1425 GTP + 54 Ala-tRNA(Ala) + 24 Arg-tRNA(Arg) + 26 Asn-tRNA(Asn) + 27 Asp-tRNA(Asp) + 15 Cys-tRNA(Cys) + 18 Gln-tRNA(Gln) + 37 Glu-tRNA(Glu) + 50 Gly-tRNA(Gly) + 18 His-tRNA(His) + 45 Ile-tRNA(Ile) + 73 Leu-tRNA(Leu) + 37 Lys-tRNA(Lys) + 18 Met-tRNA(Met) + 43 Phe-tRNA(Phe) + 27 Pro-tRNA(Pro) + 44 Ser-tRNA(Ser) + 38 Thr-tRNA(Thr) + 12 Trp-tRNA(Trp) + 51 Tyr-tRNA(Tyr) + 55 Val-tRNA(Val) -> 2850 H+ + 2850 phosphate + 1425 ADP + 1425 GDP + 54 tRNA(Ala) + 24 tRNA(Arg) + 26 tRNA(Asn) + 27 tRNA(Asp) + 15 tRNA(Cys) + 18 tRNA(Gln) + 37 tRNA(Glu) + 50 tRNA(Gly) + 18 tRNA(His) + 45 tRNA(Ile) + 73 tRNA(Leu) + 37 tRNA(Lys) + 18 tRNA(Met) + 43 tRNA(Phe) + 27 tRNA(Pro) + 44 tRNA(Ser) + 38 tRNA(Thr) + 12 tRNA(Trp) + 51 tRNA(Tyr) + 55 tRNA(Val) + YOR381W_peptide  (cytoplasm)

19052. r_YOR384W_peptide_translation
   2782 H2O + 1391 ATP + 1391 GTP + 45 Ala-tRNA(Ala) + 34 Arg-tRNA(Arg) + 22 Asn-tRNA(Asn) + 28 Asp-tRNA(Asp) + 12 Cys-tRNA(Cys) + 12 Gln-tRNA(Gln) + 43 Glu-tRNA(Glu) + 44 Gly-tRNA(Gly) + 24 His-tRNA(His) + 50 Ile-tRNA(Ile) + 75 Leu-tRNA(Leu) + 48 Lys-tRNA(Lys) + 16 Met-tRNA(Met) + 44 Phe-tRNA(Phe) + 18 Pro-tRNA(Pro) + 42 Ser-tRNA(Ser) + 36 Thr-tRNA(Thr) + 21 Trp-tRNA(Trp) + 34 Tyr-tRNA(Tyr) + 47 Val-tRNA(Val) -> 2782 H+ + 2782 phosphate + 1391 ADP + 1391 GDP + 45 tRNA(Ala) + 34 tRNA(Arg) + 22 tRNA(Asn) + 28 tRNA(Asp) + 12 tRNA(Cys) + 12 tRNA(Gln) + 43 tRNA(Glu) + 44 tRNA(Gly) + 24 tRNA(His) + 50 tRNA(Ile) + 75 tRNA(Leu) + 48 tRNA(Lys) + 16 tRNA(Met) + 44 tRNA(Phe) + 18 tRNA(Pro) + 42 tRNA(Ser) + 36 tRNA(Thr) + 21 tRNA(Trp) + 34 tRNA(Tyr) + 47 tRNA(Val) + YOR384W_peptide  (cytoplasm)

19053. r_YOR388C_peptide_translation
   1510 H2O + 755 ATP + 755 GTP + 32 Ala-tRNA(Ala) + 18 Arg-tRNA(Arg) + 22 Asn-tRNA(Asn) + 24 Asp-tRNA(Asp) + 4 Cys-tRNA(Cys) + 13 Gln-tRNA(Gln) + 28 Glu-tRNA(Glu) + 30 Gly-tRNA(Gly) + 9 His-tRNA(His) + 25 Ile-tRNA(Ile) + 29 Leu-tRNA(Leu) + 29 Lys-tRNA(Lys) + 7 Met-tRNA(Met) + 8 Phe-tRNA(Phe) + 12 Pro-tRNA(Pro) + 17 Ser-tRNA(Ser) + 18 Thr-tRNA(Thr) + 3 Trp-tRNA(Trp) + 16 Tyr-tRNA(Tyr) + 33 Val-tRNA(Val) -> 1510 H+ + 1510 phosphate + 755 ADP + 755 GDP + 32 tRNA(Ala) + 18 tRNA(Arg) + 22 tRNA(Asn) + 24 tRNA(Asp) + 4 tRNA(Cys) + 13 tRNA(Gln) + 28 tRNA(Glu) + 30 tRNA(Gly) + 9 tRNA(His) + 25 tRNA(Ile) + 29 tRNA(Leu) + 29 tRNA(Lys) + 7 tRNA(Met) + 8 tRNA(Phe) + 12 tRNA(Pro) + 17 tRNA(Ser) + 18 tRNA(Thr) + 3 tRNA(Trp) + 16 tRNA(Tyr) + 33 tRNA(Val) + YOR388C_peptide  (cytoplasm)